One subsystem of Path2Models BMID000000141234, a genome-scale metabolic model of Thermoanaerobacter tengcongensis (strain DSM 15242 / JCM 11007 / NBRC 100824 / MB4): 23 reactions and 11 genes.
The model assigns no subsystems; reactions are grouped by the KEGG pathway of their KEGG reaction, so a group may be only a fragment of its pathway. Arrows are two-way because the pipeline did not curate directions.

- H2O + citraconate(2-) ⇌ D-erythro-3-methylmalate(2-) in the intracellular. R03898 (EC 4.2.1.35), encoded by TTE0017 or TTE0018.
- NADH(2-) + CO(2) + 2-oxobutanoate ⇌ D-erythro-3-methylmalate(2-) + NAD(+) in the intracellular. (2R,3S)-3-methylmalate:NAD+ oxidoreductase (EC 1.1.1.85, 1.1.1.n5), encoded by TTE0019.
- H(+) + NADH(2-) + NH4(+) + 4-methyl-2-oxopentanoate ⇌ L-leucine zwitterion + H2O + NAD(+) in the intracellular. L-leucine:NAD+ oxidoreductase (deaminating) (EC 1.4.1.9), encoded by TTE2202 or TTE2203 or TTE0933.
- 4-methyl-2-oxopentanoate + L-glutamate ⇌ L-leucine zwitterion + 2-oxoglutarate in the intracellular. L-Leucine:2-oxoglutarate aminotransferase (EC 2.6.1.42, 2.6.1.6, 2.6.1.67), encoded by TTE0933 or TTE2202 or TTE2203.
- 3-methyl-2-oxobutanoate + L-glutamate ⇌ L-valine zwitterion + 2-oxoglutarate in the intracellular. L-Valine:2-oxoglutarate aminotransferase (EC 2.6.1.42, 2.6.1.6), encoded by TTE0933 or TTE2202 or TTE2203.
- 2-oxoglutarate + L-isoleucine zwitterion ⇌ (S)-3-methyl-2-oxovalerate + L-glutamate in the intracellular. L-Isoleucine:2-oxoglutarate aminotransferase (EC 2.6.1.42, 2.6.1.67), encoded by TTE0933 or TTE2202 or TTE2203.
- H2O + (S)-3-methyl-2-oxovalerate ⇌ (2R,3R)-2,3-dihydroxy-3-methylpentanoate in the intracellular. (R)-2,3-Dihydroxy-3-methylpentanoate hydro-lyase (EC 4.2.1.9), encoded by TTE0020.
- H(+) + (R)-3-hydroxy-3-methyl-2-oxopentanoate + NADPH ⇌ (2R,3R)-2,3-dihydroxy-3-methylpentanoate + NADP(+) in the intracellular. (R)-2,3-Dihydroxy-3-methylpentanoate:NADP+ oxidoreductase (isomerizing) (EC 1.1.1.86), encoded by TTE0015.
- H(+) + 3-hydroxy-3-methyl-2-oxobutanoate + NADPH ⇌ NADP(+) + 2,3-dihydroxy-3-methylbutanoate in the intracellular. (R)-2,3-Dihydroxy-3-methylbutanoate:NADP+ oxidoreductase (isomerizing) (EC 1.1.1.86), encoded by TTE0015.
- 2,3-dihydroxy-3-methylbutanoate ⇌ H2O + 3-methyl-2-oxobutanoate in the intracellular. 2,3-Dihydroxy-3-methylbutanoate hydro-lyase (EC 4.2.1.9), encoded by TTE0020.
- H2O + acetyl-CoA(4-) + 3-methyl-2-oxobutanoate ⇌ H(+) + CoA + (2S)-2-isopropylmalate(2-) in the intracellular. acetyl-CoA:3-methyl-2-oxobutanoate C-acetyltransferase (thioester-hydrolysing, carboxymethyl-forming) (EC 2.3.3.13, 4.1.3.12), encoded by TTE0016.
- (2S)-2-isopropylmalate(2-) ⇌ 2-isopropylmaleate(2-) + H2O in the intracellular. 2-Isopropylmalate hydro-lyase (EC 4.2.1.33), encoded by TTE0017 or TTE0018.
- (2R,3S)-3-isopropylmalate(2-) ⇌ 2-isopropylmaleate(2-) + H2O in the intracellular. 3-Isopropylmalate hydro-lyase (EC 4.2.1.33), encoded by TTE0017 or TTE0018.
- H(+) + NADH(2-) + NH4(+) + 3-methyl-2-oxobutanoate ⇌ L-valine zwitterion + H2O + NAD(+) in the intracellular. L-Valine:NAD+ oxidoreductase(deaminating) (EC 1.4.1.23, 1.4.1.9), encoded by TTE2202 or TTE2203 or TTE0933.
- H(+) + NADH(2-) + (2S)-2-isopropyl-3-oxosuccinate(2-) ⇌ NAD(+) + (2R,3S)-3-isopropylmalate(2-) in the intracellular. 3-Isopropylmalate:NAD+ oxidoreductase (EC 1.1.1.85), encoded by TTE0019.
- H2O + L-isoleucine zwitterion + NAD(+) ⇌ H(+) + NADH(2-) + NH4(+) + (S)-3-methyl-2-oxovalerate in the intracellular. L-Isoleucine:NAD+ oxidoreductase(deaminating) (EC 1.4.1.9), encoded by TTE2202 or TTE2203 or TTE0933.
- 3-methyl-2-oxobutanoate + L-alanine zwitterion ⇌ L-valine zwitterion + pyruvate in the intracellular. L-Valine:pyruvate aminotransferase (EC 2.6.1.66), encoded by TTE0933 or TTE2202 or TTE2203.
- H(+) + 2-oxobutanoate + pyruvate ⇌ (S)-2-hydroxy-2-ethyl-3-oxobutanoate + CO(2) in the intracellular. pyruvate:2-oxobutanoate acetaldehydetransferase (decarboxylating) (EC 2.2.1.6, 4.1.3.18), encoded by TTE0014 or TTE0021.
- (S)-2-hydroxy-2-ethyl-3-oxobutanoate ⇌ (R)-3-hydroxy-3-methyl-2-oxopentanoate in the intracellular. (S)-2-Aceto-2-hydroxybutanoate:NADP+ oxidoreductase (isomerizing) (EC 1.1.1.86, 5.4.99.3), encoded by TTE0015.
- H(+) + 2 pyruvate ⇌ CO(2) + 2-acetyllactate in the intracellular. pyruvate:pyruvate acetaldehydetransferase (decarboxylating) (EC 2.2.1.6, 4.1.3.18), encoded by TTE0014 or TTE0021.
- 3-hydroxy-3-methyl-2-oxobutanoate ⇌ 2-acetyllactate in the intracellular. 2-Acetolactate methylmutase (EC 1.1.1.86, 5.4.99.3), encoded by TTE0015.
- H(+) + (2S)-2-isopropyl-3-oxosuccinate(2-) ⇌ CO(2) + 4-methyl-2-oxopentanoate in the intracellular. R01652 (EC 1.1.1.85), encoded by TTE0019.
- H2O + citraconate(2-) ⇌ D-citramalate(2-) in the intracellular. (R)-2-Methylmalate hydro-lyase (EC 4.2.1.35), encoded by TTE0017 or TTE0018.

Subsystem: Valine, leucine and isoleucine biosynthesis